Pathway: 2-Oxocarboxylic acid metabolism - Acinetobacter baumannii BJAB07104
KEGG pathway abj01210
Organism: Acinetobacter baumannii BJAB07104 (Prokaryotes > Bacteria > other Gammaproteobacteria > Acinetobacter)
Genes are placed on KEGG's reference pathway by orthology. The organism may not use every step.
Class: Pathway map

[Valine/isoleucine biosynthesis, pyruvate => valine / 2-oxobutanoate => isoleucine (module M00019, complete in this genome)]
Step 1: Pyruvate => (S)-2-Acetolactate. (S)-2-Acetolactate + CO2 <=> 2 Pyruvate (R00226, EC 2.2.1.6). Catalysed by acetolactate synthase I/II/III large subunit: BJAB07104_00596, BJAB07104_01053; acetolactate synthase I/III small subunit: BJAB07104_00597.
Step 2: (S)-2-Acetolactate <=> 3-Hydroxy-3-methyl-2-oxobutanoic acid (R05071, EC 1.1.1.86). Catalysed by ketol-acid reductoisomerase: BJAB07104_00598.
Step 3: 3-Hydroxy-3-methyl-2-oxobutanoic acid => (R)-2,3-Dihydroxy-3-methylbutanoate. (R)-2,3-Dihydroxy-3-methylbutanoate + NADP+ <=> 3-Hydroxy-3-methyl-2-oxobutanoic acid + NADPH + H+ (R04440, EC 1.1.1.86). Catalysed by ketol-acid reductoisomerase: BJAB07104_00598.
- Alternative to steps 2-3: (S)-2-Acetolactate => (R)-2,3-Dihydroxy-3-methylbutanoate. (R)-2,3-Dihydroxy-3-methylbutanoate + NADP+ <=> (S)-2-Acetolactate + NADPH + H+ (R04439, EC 1.1.1.86). Catalysed by ketol-acid reductoisomerase: BJAB07104_00598.
Step 4: (R)-2,3-Dihydroxy-3-methylbutanoate => 3-Methyl-2-oxobutanoic acid. (R)-2,3-Dihydroxy-3-methylbutanoate <=> 3-Methyl-2-oxobutanoic acid + H2O (R04441, EC 4.2.1.9). Catalysed by dihydroxy-acid dehydratase: BJAB07104_03755.
Step 5: 3-Methyl-2-oxobutanoic acid <=> L-Valine. L-Valine + 2-Oxoglutarate <=> 3-Methyl-2-oxobutanoic acid + L-Glutamate (R01214, EC 2.6.1.42). Catalysed by branched-chain amino acid aminotransferase: BJAB07104_03244.
Step 6: New starting compound: 2-Oxobutanoate => (S)-2-Aceto-2-hydroxybutanoate. Pyruvate + 2-Oxobutanoate <=> (S)-2-Aceto-2-hydroxybutanoate + CO2 (R08648, EC 2.2.1.6). Catalysed by acetolactate synthase I/II/III large subunit: BJAB07104_00596, BJAB07104_01053; acetolactate synthase I/III small subunit: BJAB07104_00597.
Step 7: (S)-2-Aceto-2-hydroxybutanoate <=> (R)-3-Hydroxy-3-methyl-2-oxopentanoate (R05069, EC 1.1.1.86). Catalysed by ketol-acid reductoisomerase: BJAB07104_00598.
Step 8: (R)-3-Hydroxy-3-methyl-2-oxopentanoate => (R)-2,3-Dihydroxy-3-methylpentanoate. (R)-2,3-Dihydroxy-3-methylpentanoate + NADP+ <=> (R)-3-Hydroxy-3-methyl-2-oxopentanoate + NADPH + H+ (R05068, EC 1.1.1.86). Catalysed by ketol-acid reductoisomerase: BJAB07104_00598.
Step 9: (R)-2,3-Dihydroxy-3-methylpentanoate => (S)-3-Methyl-2-oxopentanoic acid. (R)-2,3-Dihydroxy-3-methylpentanoate <=> (S)-3-Methyl-2-oxopentanoic acid + H2O (R05070, EC 4.2.1.9). Catalysed by dihydroxy-acid dehydratase: BJAB07104_03755.
Step 10: (S)-3-Methyl-2-oxopentanoic acid <=> L-Isoleucine. L-Isoleucine + 2-Oxoglutarate <=> (S)-3-Methyl-2-oxopentanoic acid + L-Glutamate (R02199, EC 2.6.1.42). Catalysed by branched-chain amino acid aminotransferase: BJAB07104_03244.

[Ornithine biosynthesis, glutamate => ornithine (module M00028, complete in this genome)]
Step 1: L-Glutamate => N-Acetyl-L-glutamate. Acetyl-CoA + L-Glutamate <=> CoA + N-Acetyl-L-glutamate (R00259, EC 2.3.1.1). Catalysed by glutamate N-acetyltransferase / amino-acid N-acetyltransferase: BJAB07104_00707; amino-acid N-acetyltransferase: BJAB07104_00067.
Step 2: N-Acetyl-L-glutamate => N-Acetyl-L-glutamate 5-phosphate. ATP + N-Acetyl-L-glutamate <=> ADP + N-Acetyl-L-glutamate 5-phosphate (R02649, EC 2.7.2.8). Catalysed by acetylglutamate kinase: BJAB07104_00890.
Step 3: N-Acetyl-L-glutamate 5-phosphate => N-Acetyl-L-glutamate 5-semialdehyde. N-Acetyl-L-glutamate 5-semialdehyde + Orthophosphate + NADP+ <=> N-Acetyl-L-glutamate 5-phosphate + NADPH + H+ (R03443, EC 1.2.1.38). Catalysed by N-acetyl-gamma-glutamyl-phosphate reductase: BJAB07104_01716.
Step 4: N-Acetyl-L-glutamate 5-semialdehyde => N-Acetylornithine. N-Acetylornithine + 2-Oxoglutarate <=> N-Acetyl-L-glutamate 5-semialdehyde + L-Glutamate (R02283, EC 2.6.1.11). Catalysed by acetylornithine/N-succinyldiaminopimelate aminotransferase: BJAB07104_01690.
Step 5: N-Acetylornithine => L-Ornithine. N-Acetylornithine + L-Glutamate <=> L-Ornithine + N-Acetyl-L-glutamate (R02282, EC 2.3.1.35). Catalysed by glutamate N-acetyltransferase / amino-acid N-acetyltransferase: BJAB07104_00707.

[Citrate cycle, first carbon oxidation, oxaloacetate => 2-oxoglutarate (module M00010, complete in this genome)]
Step 1: Oxaloacetate + Acetyl-CoA => Citrate. Citrate + CoA <=> Acetyl-CoA + H2O + Oxaloacetate (R00351, EC 2.3.3.1, 2.3.3.5). Catalysed by citrate synthase: BJAB07104_03045; 2-methylcitrate synthase: BJAB07104_00115.
Step 2: Citrate => Isocitrate. Reaction R01325 then R01900 or R01324. No gene is listed for this step.
Step 3: Isocitrate => 2-Oxoglutarate. Isocitrate + NADP+ <=> Oxalosuccinate + NADPH + H+ (R01899, EC 1.1.1.42). Catalysed by isocitrate dehydrogenase: BJAB07104_02844, BJAB07104_02846. Then: Oxalosuccinate <=> 2-Oxoglutarate + CO2 (R00268, EC 1.1.1.42). Catalysed by isocitrate dehydrogenase: BJAB07104_02844, BJAB07104_02846. Alternatively: Isocitrate + NADP+ <=> 2-Oxoglutarate + CO2 + NADPH + H+ (R00267, EC 1.1.1.42). Catalysed by isocitrate dehydrogenase: BJAB07104_02844, BJAB07104_02846.

[Leucine biosynthesis, 2-oxoisovalerate => 2-oxoisocaproate (module M00432, complete in this genome)]
Step 1: 3-Methyl-2-oxobutanoic acid + Acetyl-CoA => alpha-Isopropylmalate. alpha-Isopropylmalate + CoA <=> Acetyl-CoA + 3-Methyl-2-oxobutanoic acid + H2O (R01213, EC 2.3.3.13). Catalysed by 2-isopropylmalate synthase: BJAB07104_00529.
Step 2: alpha-Isopropylmalate => (2R,3S)-3-Isopropylmalate. alpha-Isopropylmalate <=> 2-Isopropylmaleate + H2O (R03968, EC 4.2.1.33). Catalysed by 3-isopropylmalate/(R)-2-methylmalate dehydratase large subunit: BJAB07104_00471; 3-isopropylmalate/(R)-2-methylmalate dehydratase small subunit: BJAB07104_00472. Then: (2R,3S)-3-Isopropylmalate <=> 2-Isopropylmaleate + H2O (R04001, EC 4.2.1.33). Catalysed by 3-isopropylmalate/(R)-2-methylmalate dehydratase large subunit: BJAB07104_00471; 3-isopropylmalate/(R)-2-methylmalate dehydratase small subunit: BJAB07104_00472.
Step 3: (2R,3S)-3-Isopropylmalate => 4-Methyl-2-oxopentanoate. (2R,3S)-3-Isopropylmalate + NAD+ <=> (2S)-2-Isopropyl-3-oxosuccinate + NADH + H+ (R04426, EC 1.1.1.85). Catalysed by 3-isopropylmalate dehydrogenase: BJAB07104_00474. Then: 4-Methyl-2-oxopentanoate + CO2 <=> (2S)-2-Isopropyl-3-oxosuccinate (R01652). Non-enzymatic.

[Ectoine biosynthesis, aspartate => ectoine (module M00033, partly present)]
Step 1: L-Aspartate => 4-Phospho-L-aspartate. ATP + L-Aspartate <=> ADP + 4-Phospho-L-aspartate (R00480, EC 2.7.2.4). Catalysed by aspartate kinase: BJAB07104_01323.
Step 2: 4-Phospho-L-aspartate => L-Aspartate 4-semialdehyde. L-Aspartate 4-semialdehyde + Orthophosphate + NADP+ <=> 4-Phospho-L-aspartate + NADPH + H+ (R02291, EC 1.2.1.11). Catalysed by aspartate-semialdehyde dehydrogenase: BJAB07104_00483.
Step 3: L-Aspartate 4-semialdehyde => L-2,4-Diaminobutanoate. L-Glutamate + L-Aspartate 4-semialdehyde <=> 2-Oxoglutarate + L-2,4-Diaminobutanoate (R06977, EC 2.6.1.76). Catalysed by diaminobutyrate-2-oxoglutarate transaminase: BJAB07104_02818.
Step 4: L-2,4-Diaminobutanoate => N(gamma)-Acetyldiaminobutyrate. Reaction R06978. No gene is listed for this step.
Step 5: N(gamma)-Acetyldiaminobutyrate => Ectoine. Reaction R06979. No gene is listed for this step.

[Isoleucine biosynthesis, pyruvate => 2-oxobutanoate (module M00535, partly present)]
Step 1: Pyruvate => (R)-2-Methylmalate. Reaction R07399. No gene is listed for this step.
Step 2: (R)-2-Methylmalate => 2-Methylmaleate. (R)-2-Methylmalate <=> 2-Methylmaleate + H2O (R03896, EC 4.2.1.35). Catalysed by 3-isopropylmalate/(R)-2-methylmalate dehydratase large subunit: BJAB07104_00471; 3-isopropylmalate/(R)-2-methylmalate dehydratase small subunit: BJAB07104_00472.
Step 3: 2-Methylmaleate => D-erythro-3-Methylmalate. 2-Methylmaleate + H2O <=> D-erythro-3-Methylmalate (R03898, EC 4.2.1.35). Catalysed by 3-isopropylmalate/(R)-2-methylmalate dehydratase large subunit: BJAB07104_00471; 3-isopropylmalate/(R)-2-methylmalate dehydratase small subunit: BJAB07104_00472.
Step 4: D-erythro-3-Methylmalate => 2-Oxobutanoate. 2-Oxobutanoate + CO2 + NADH + H+ <=> D-erythro-3-Methylmalate + NAD+ (R00994, EC 1.1.1.85). Catalysed by 3-isopropylmalate dehydrogenase: BJAB07104_00474.

[Further reactions]
- 2-Oxoglutarate <=> L-Glutamate. L-Alanine + 2-Oxoglutarate <=> Pyruvate + L-Glutamate (R00258, EC 2.6.1.2). Catalysed by alanine-synthesizing transaminase: BJAB07104_02252.
- Links 2-Oxoglutarate + L-Phenylalanine and L-Glutamate + Phenylpyruvate. L-Phenylalanine + 2-Oxoglutarate <=> Phenylpyruvate + L-Glutamate (R00694, EC 2.6.1.1). Catalysed by aspartate aminotransferase: BJAB07104_02875.
- Links 2-Oxoglutarate + L-Tyrosine and L-Glutamate + 3-(4-Hydroxyphenyl)pyruvate. L-Tyrosine + 2-Oxoglutarate <=> 3-(4-Hydroxyphenyl)pyruvate + L-Glutamate (R00734, EC 2.6.1.1). Catalysed by aspartate aminotransferase: BJAB07104_02875.
- 2-Oxoglutarate => Succinyl-CoA. 2-Oxoglutarate + CoA + NAD+ <=> Succinyl-CoA + CO2 + NADH + H+ (R08549, EC 1.2.1.105). Catalysed by 2-oxoglutarate dehydrogenase E1 component: BJAB07104_03039; dihydrolipoyl dehydrogenase: BJAB07104_02013, BJAB07104_03037, BJAB07104_03273; 2-oxoglutarate dehydrogenase E2 component (dihydrolipoamide succinyltransferase): BJAB07104_03038.
- 2-Oxoadipate => Glutaryl-CoA. 2-Oxoadipate + CoA + NAD+ <=> Glutaryl-CoA + CO2 + NADH + H+ (R01933, EC 1.2.1.-). Catalysed by dihydrolipoyl dehydrogenase: BJAB07104_02013, BJAB07104_03037, BJAB07104_03273; 2-oxoglutarate dehydrogenase E2 component (dihydrolipoamide succinyltransferase): BJAB07104_03038.
- Pyruvate => Acetyl-CoA. Pyruvate + CoA + NAD+ <=> Acetyl-CoA + CO2 + NADH + H+ (R00209, EC 1.2.1.104). Catalysed by pyruvate dehydrogenase E1 component: BJAB07104_03621; dihydrolipoyl dehydrogenase: BJAB07104_02013, BJAB07104_03037, BJAB07104_03273; pyruvate dehydrogenase E2 component (dihydrolipoyllysine-residue acetyltransferase): BJAB07104_02014, BJAB07104_03620.
- 3-Methyl-2-oxobutanoic acid => 2-Methylpropanoyl-CoA. 3-Methyl-2-oxobutanoic acid + CoA + NAD+ <=> 2-Methylpropanoyl-CoA + CO2 + NADH + H+ (R01210, EC 1.2.1.25). Catalysed by dihydrolipoyl dehydrogenase: BJAB07104_02013, BJAB07104_03037, BJAB07104_03273.
- 2-Oxobutanoate <=> (S)-2-Aminobutanoate. (S)-2-Aminobutanoate + 2-Oxoglutarate <=> 2-Oxobutanoate + L-Glutamate (R10991, EC 2.6.1.42). Catalysed by branched-chain amino acid aminotransferase: BJAB07104_03244.
- (S)-3-Methyl-2-oxopentanoic acid => (S)-2-Methylbutanoyl-CoA. (S)-3-Methyl-2-oxopentanoic acid + CoA + NAD+ <=> (S)-2-Methylbutanoyl-CoA + CO2 + NADH + H+ (R03171, EC 1.2.1.25). Catalysed by dihydrolipoyl dehydrogenase: BJAB07104_02013, BJAB07104_03037, BJAB07104_03273.
- Oxaloacetate <=> L-Aspartate. L-Aspartate + 2-Oxoglutarate <=> Oxaloacetate + L-Glutamate (R00355, EC 2.6.1.1). Catalysed by aspartate aminotransferase: BJAB07104_02875.
- alpha-Isopropylmalate => (2R,3S)-3-Isopropylmalate. (2R,3S)-3-Isopropylmalate <=> alpha-Isopropylmalate (R10170, EC 4.2.1.33). Catalysed by 3-isopropylmalate/(R)-2-methylmalate dehydratase large subunit: BJAB07104_00471; 3-isopropylmalate/(R)-2-methylmalate dehydratase small subunit: BJAB07104_00472.
- (2R,3S)-3-Isopropylmalate => 4-Methyl-2-oxopentanoate. (2R,3S)-3-Isopropylmalate + NAD+ <=> 4-Methyl-2-oxopentanoate + CO2 + NADH + H+ (R10052, EC 1.1.1.85). Catalysed by 3-isopropylmalate dehydrogenase: BJAB07104_00474.
- 4-Methyl-2-oxopentanoate <=> L-Leucine. L-Leucine + 2-Oxoglutarate <=> 4-Methyl-2-oxopentanoate + L-Glutamate (R01090, EC 2.6.1.42). Catalysed by branched-chain amino acid aminotransferase: BJAB07104_03244.
- 4-Methyl-2-oxopentanoate => 3-Methylbutanoyl-CoA. 4-Methyl-2-oxopentanoate + CoA + NAD+ <=> 3-Methylbutanoyl-CoA + CO2 + NADH + H+ (R01651, EC 1.2.1.25). Catalysed by dihydrolipoyl dehydrogenase: BJAB07104_02013, BJAB07104_03037, BJAB07104_03273.
- 2-(2'-Methylthio)ethylmalic acid <=> 3-(2'-Methylthio)ethylmalic acid (R08620, EC 4.2.1.170). Catalysed by 3-isopropylmalate/(R)-2-methylmalate dehydratase large subunit: BJAB07104_00471.
- Links 2-Oxo-5-methylthiopentanoic acid and Homomethionine. 2-Oxo-5-methylthiopentanoic acid + L-Amino acid <=> Homomethionine + 2-Oxo acid (R08622, EC 2.6.1.-). Catalysed by branched-chain amino acid aminotransferase: BJAB07104_03244.
- 2-(3'-Methylthio)propylmalic acid <=> 3-(3'-Methylthio)propylmalic acid (R08624, EC 4.2.1.170). Catalysed by 3-isopropylmalate/(R)-2-methylmalate dehydratase large subunit: BJAB07104_00471.
- Links 2-Oxo-6-methylthiohexanoic acid and Dihomomethionine. 2-Oxo-6-methylthiohexanoic acid + L-Amino acid <=> Dihomomethionine + 2-Oxo acid (R08626, EC 2.6.1.-). Catalysed by branched-chain amino acid aminotransferase: BJAB07104_03244.
- 2-(4'-Methylthio)butylmalic acid <=> 3-(4'-Methylthio)butylmalic acid (R08628, EC 4.2.1.170). Catalysed by 3-isopropylmalate/(R)-2-methylmalate dehydratase large subunit: BJAB07104_00471.
- 2-(5'-Methylthio)pentylmalic acid <=> 3-(5'-Methylthio)pentylmalic acid (R08634, EC 4.2.1.170). Catalysed by 3-isopropylmalate/(R)-2-methylmalate dehydratase large subunit: BJAB07104_00471.
- 2-(6'-Methylthio)hexylmalic acid <=> 3-(6'-Methylthio)hexylmalic acid (R08641, EC 4.2.1.170). Catalysed by 3-isopropylmalate/(R)-2-methylmalate dehydratase large subunit: BJAB07104_00471.
- 2-(7'-Methylthio)heptylmalic acid <=> 3-(7'-Methylthio)heptylmalic acid (R08645, EC 4.2.1.170). Catalysed by 3-isopropylmalate/(R)-2-methylmalate dehydratase large subunit: BJAB07104_00471.

[Modules complete in this genome]
- Valine/isoleucine biosynthesis, pyruvate => valine / 2-oxobutanoate => isoleucine (M00019)
- Ornithine biosynthesis, glutamate => ornithine (M00028)
- Citrate cycle, first carbon oxidation, oxaloacetate => 2-oxoglutarate (M00010)
- Citrate cycle, second carbon oxidation, 2-oxoglutarate => oxaloacetate (M00011)
- Leucine biosynthesis, 2-oxoisovalerate => 2-oxoisocaproate (M00432)
- Pyruvate oxidation, pyruvate => acetyl-CoA (M00307)
